One subsystem of 1897036.0 (lanl/friendlyNets), a genome-scale metabolic model of Firmicutes bacterium CAG:65_45_313: 4 reactions and 6 genes.
The model file names no subsystems; reactions are grouped by the subsystem or pathway that their identifiers have in BiGG, VMH, KEGG or MetaCyc, so a group may be only a fragment of its pathway.

reaction | equation | compartment | EC | gene rule | PMID
(R,R)-tartrate hydro-lyase (oxaloacetate-forming) | Tartrate -> H2O + Oxaloacetate | cytosol | 4.2.1.32 | OLA53337.1 or OLA53336.1 | -
4-hydroxy-2-oxoglutarate glyoxylate-lyase (pyruvate-forming) | 4-Hydroxy-2-oxoglutarate <-> Pyruvate + Glyoxalate | cytosol | 4.1.3.16, 4.1.3.42 | OLA49519.1 and OLA49519.1 | -
Formate:NAD+ oxidoreductase | NAD + Formate -> NADH + CO2 | cytosol | 1.17.1.9, 1.2.1.2 | OLA55860.1 | -
2-Phosphoglycolate phosphohydrolase | 2-Phosphoglycolate + H2O -> Glycolate + Phosphate | cytosol | 3.1.3.18 | OLA52412.1 or OLA49498.1 | -

Genes: OLA53337.1, OLA53336.1, OLA49519.1, OLA55860.1, OLA52412.1, OLA49498.1

Subsystem: Glyoxylate and dicarboxylate metabolism